# Sulfur cycle - Streptococcus pyogenes A20 (serotype M1)
KEGG pathway spya01320
Organism: Streptococcus pyogenes A20 (serotype M1) (Prokaryotes > Bacteria > Bacilli > Streptococcus)
The steps and any description are KEGG's general ones. This genome's genes are matched to them by orthology.
Class: Pathway map

[Reactions]
* Hydrogen sulfide => L-Cysteine. O-Acetyl-L-serine + Hydrogen sulfide <=> L-Cysteine + Acetate (R00897, EC 2.5.1.47). Catalysed by cysteine synthase: cysK (A20_1372).

[Modules complete in this genome]
* Cysteine biosynthesis, serine => cysteine (M00021)
